A KEGG organism pathway
Organism: Staphylococcus aureus subsp. aureus 71193 (MSSA) (Prokaryotes > Bacteria > Bacilli > Staphylococcus)
Projected from a reference pathway through KEGG orthologs, so not all of it need apply to this organism.

## Reaction sequence 1 (genes listed for only part of it)
(1) L-Histidine => Urocanate. L-Histidine <=> Urocanate + Ammonia (R01168, EC 4.3.1.3). Catalysed by histidine ammonia-lyase: ST398NM01_0008.
(2) Urocanate => 4-Imidazolone-5-propanoate. 4-Imidazolone-5-propanoate <=> Urocanate + H2O (R02914, EC 4.2.1.49). Catalysed by urocanate hydratase: ST398NM01_2383.
(3) 4-Imidazolone-5-propanoate => N-Formimino-L-glutamate. 4-Imidazolone-5-propanoate + H2O <=> N-Formimino-L-glutamate (R02288, EC 3.5.2.7). Catalysed by imidazolonepropionase: ST398NM01_2382.
(4) N-Formimino-L-glutamate => N-Formyl-L-glutamate. Reaction R02286. No gene is listed for this step.
(5) N-Formyl-L-glutamate => L-Glutamate. Reaction R00525. No gene is listed for this step.
- Alternative to steps 4-5: N-Formimino-L-glutamate => L-Glutamate. N-Formimino-L-glutamate + H2O <=> L-Glutamate + Formamide (R02285, EC 3.5.3.8). Catalysed by formiminoglutamase: ST398NM01_2385.

## Reaction sequence 2 (genes listed for only part of it)
(1) 5-Phospho-alpha-D-ribose 1-diphosphate <=> 1-(5-Phospho-D-ribosyl)-ATP. 1-(5-Phospho-D-ribosyl)-ATP + Diphosphate <=> ATP + 5-Phospho-alpha-D-ribose 1-diphosphate (R01071, EC 2.4.2.17). Catalysed by ATP phosphoribosyltransferase: ST398NM01_2730.
(2) 1-(5-Phospho-D-ribosyl)-ATP => Phosphoribosyl-AMP. 1-(5-Phospho-D-ribosyl)-ATP + H2O <=> Phosphoribosyl-AMP + Diphosphate (R04035, EC 3.6.1.31). Catalysed by phosphoribosyl-AMP cyclohydrolase / phosphoribosyl-ATP pyrophosphohydrolase: ST398NM01_2723.
(3) Phosphoribosyl-AMP => 5-(5-Phospho-D-ribosylaminoformimino)-1-(5-phosphoribosyl)-imidazole-4-carboxamide. Phosphoribosyl-AMP + H2O <=> 5-(5-Phospho-D-ribosylaminoformimino)-1-(5-phosphoribosyl)-imidazole-4-carboxamide (R04037, EC 3.5.4.19). Catalysed by phosphoribosyl-AMP cyclohydrolase / phosphoribosyl-ATP pyrophosphohydrolase: ST398NM01_2723.
(4) 5-(5-Phospho-D-ribosylaminoformimino)-1-(5-phosphoribosyl)-imidazole-4-carboxamide <=> N-(5'-Phospho-D-1'-ribulosylformimino)-5-amino-1-(5''-phospho-D-ribosyl)-4-imidazolecarboxamide (R04640, EC 5.3.1.16). Catalysed by phosphoribosylformimino-5-aminoimidazole carboxamide ribotide isomerase: ST398NM01_2725.
(5) N-(5'-Phospho-D-1'-ribulosylformimino)-5-amino-1-(5''-phospho-D-ribosyl)-4-imidazolecarboxamide => D-erythro-1-(Imidazol-4-yl)glycerol 3-phosphate. N-(5'-Phospho-D-1'-ribulosylformimino)-5-amino-1-(5''-phospho-D-ribosyl)-4-imidazolecarboxamide + L-Glutamine <=> D-erythro-1-(Imidazol-4-yl)glycerol 3-phosphate + 1-(5'-Phosphoribosyl)-5-amino-4-imidazolecarboxamide + L-Glutamate (R04558, EC 4.3.2.10). Catalysed by imidazole glycerol-phosphate synthase subunit HisF: ST398NM01_2724; imidazole glycerol-phosphate synthase subunit HisH: ST398NM01_2726.
(6) D-erythro-1-(Imidazol-4-yl)glycerol 3-phosphate => 3-(Imidazol-4-yl)-2-oxopropyl phosphate. D-erythro-1-(Imidazol-4-yl)glycerol 3-phosphate <=> 3-(Imidazol-4-yl)-2-oxopropyl phosphate + H2O (R03457, EC 4.2.1.19). Catalysed by imidazoleglycerol-phosphate dehydratase: ST398NM01_2727.
(7) 3-(Imidazol-4-yl)-2-oxopropyl phosphate <=> L-Histidinol phosphate. L-Histidinol phosphate + 2-Oxoglutarate <=> 3-(Imidazol-4-yl)-2-oxopropyl phosphate + L-Glutamate (R03243, EC 2.6.1.9). Catalysed by histidinol-phosphate aminotransferase: ST398NM01_0801, ST398NM01_2728.
(8) L-Histidinol phosphate => L-Histidinol. Reaction R03013. No gene is listed for this step.
(9) L-Histidinol => L-Histidinal. L-Histidinol + NAD+ <=> L-Histidinal + NADH + H+ (R03012, EC 1.1.1.23). Catalysed by histidinol dehydrogenase: ST398NM01_2729.
(10) L-Histidinal => L-Histidine. L-Histidinal + H2O + NAD+ <=> L-Histidine + NADH + H+ (R01163, EC 1.1.1.23). Catalysed by histidinol dehydrogenase: ST398NM01_2729.

## Further reactions
- Imidazole-4-acetaldehyde => Imidazole-4-acetate. Imidazole-4-acetaldehyde + NAD+ + H2O <=> Imidazole-4-acetate + NADH + H+ (R04065, EC 1.2.1.3). Catalysed by aldehyde dehydrogenase (NAD+): ST398NM01_0181, ST398NM01_2164.

Name of this pathway: Histidine metabolism - Staphylococcus aureus subsp. aureus 71193 (MSSA)
KEGG pathway sud00340
Class: Metabolism > Amino acid metabolism

## Modules complete in this genome
- Histidine degradation, histidine => N-formiminoglutamate => glutamate (M00045)
